Cardiolipin Biosynthesis CL(8:0/10:0/a-25:0/a-25:0) (SMP0228337)

Organism: Homo sapiens
Category: Metabolite Pathway / Metabolic

Reactions among these elements:
1. Dihydroxyacetone phosphate + NADH => Glycerol 3-phosphate + NAD; enzyme: Glycerol-3-phosphate dehydrogenase [NAD(+)], cytoplasmic (GPD1)
2. Octanoyl-CoA + Glycerol 3-phosphate => Coenzyme A + LysoPA(8:0/0:0); enzyme: Glycerol-3-phosphate acyltransferase (GPAM)

Proteins:
Glycerol-3-phosphate dehydrogenase [NAD(+)], cytoplasmic (GPD1, P21695); 1-Acyl-sn-glycerol-3-phosphate acyltransferase epsilon (AGPAT5, Q9NUQ2); Phosphatidate cytidylyltransferase 2 (CDS2, O95674); CDP-diacylglycerol--glycerol-3-phosphate 3-phosphatidyltransferase, mitochondrial (PGS1, Q32NB8); Phosphatidylglycerophosphatase and protein-tyrosine phosphatase 1 (PTPMT1, Q8WUK0); Cardiolipin synthase (CRLS1, Q9UJA2); Glycerol-3-phosphate acyltransferase

Genes in the diagram:
GPAM

Metabolites:
CDP-DG(a-25:0/a-25:0); Coenzyme A; Cytidine monophosphate; Cytidine triphosphate; Decanoyl-CoA; Dihydroxyacetone phosphate; Glycerol 3-phosphate; Hydrogen Ion; LysoPA(8:0/0:0); NAD; NADH; Octanoyl-CoA; PA(8:0/10:0); PG(16:0/16:0); Phosphate; Pyrophosphate; Water

Summary:
Cardiolipin (CL) is an important component of the inner mitochondrial membrane where it constitutes about 20% of the total lipid composition. It is essential for the optimal function of numerous enzymes that are involved in mitochondrial energy metabolism (Wikipedia). Cardiolipin biosynthesis occurs mainly in the mitochondria, but there also exists an alternative synthesis route for CDP-diacylglycerol that takes place in the endoplasmic reticulum. This second route may supplement this pathway. All membrane-localized enzymes are coloured dark green in the image. First, dihydroxyacetone phosphate (or glycerone phosphate) from glycolysis is used by the cytosolic enzyme glycerol-3-phosphate dehydrogenase [NAD(+)] to synthesize sn-glycerol 3-phosphate. Second, the mitochondrial outer membrane enzyme glycerol-3-phosphate acyltransferase esterifies an acyl-group to the sn-1 position of sn-glycerol 3-phosphate to form 1-acyl-sn-glycerol 3-phosphate (lysophosphatidic acid or LPA). Third, the enzyme 1-acyl-sn-glycerol-3-phosphate acyltransferase converts LPA into phosphatidic acid (PA or 1,2-diacyl-sn-glycerol 3-phosphate) by esterifying an acyl-group to the sn-2 position of the glycerol backbone. PA is then transferred to the inner mitochondrial membrane to continue cardiolipin synthesis. Fourth, magnesium-dependent phosphatidate cytidylyltransferase catalyzes the conversion of PA into CDP-diacylglycerol. Fifth, CDP-diacylglycerol--glycerol-3-phosphate 3-phosphatidyltransferase synthesizes phosphatidylglycerophosphate (PGP). Sixth, phosphatidylglycerophosphatase and protein-tyrosine phosphatase dephosphorylates PGP to form phosphatidylglycerol (PG). Last, cardiolipin synthase catalyzes the synthesis of cardiolipin by transferring a phosphatidyl group from a second CDP-diacylglycerol to PG. It requires a divalent metal cation cofactor.

References:
PMID 16678169, PMID 21173190, PMID 22409430, PMID 18238778, PMID 16460752, PMID 24549054, PMID 7772607, PMID 14702039, PMID 17974005